Tepidimicrobiaceae_MAG_04__testmultiplegenomes_RAST_fbamodel_SEED_model (TheMEMOLab/SalmonMicrobialGenomeAtlas_SMGA): Pyrimidine metabolism
Organism: an organism or community that the file does not name
52 reactions and 26 genes.
The model file names no subsystems; reactions are grouped by the subsystem or pathway that their identifiers have in BiGG, VMH, KEGG or MetaCyc, so a group may be only a fragment of its pathway.

1. 2'-Deoxycytidine 5'-monophosphate phosphohydrolase, EC 3.1.3.-, 3.1.3.5
   H2O + dCMP -> Phosphate + Deoxycytidine  (cytosol_0)
   Genes: Tepidimicrobiaceae_MAG_04__testmultiplegenomes.RAST.CDS.440

2. Deoxycytidine aminohydrolase, EC 3.5.4.14, 3.5.4.5
   H2O + H+ + Deoxycytidine -> NH3 + Deoxyuridine  (cytosol_0)
   Genes: Tepidimicrobiaceae_MAG_04__testmultiplegenomes.RAST.CDS.1481

3. ATP:deoxyuridine 5'-phosphotransferase, EC 2.7.1.21
   ATP + Deoxyuridine -> ADP + H+ + dUMP  (cytosol_0)
   Genes: Tepidimicrobiaceae_MAG_04__testmultiplegenomes.RAST.CDS.1566

4. ATP dUMP phosphotransferase, EC 2.7.4.4, 2.7.4.9
   ATP + H+ + dUMP <-> ADP + dUDP  (cytosol_0)
   Genes: Tepidimicrobiaceae_MAG_04__testmultiplegenomes.RAST.CDS.1563

5. dUTP:cytidine 5'-phosphotransferase, EC 2.7.1.48
   dUTP + Cytidine <-> CMP + H+ + dUDP  (cytosol_0)
   Genes: Tepidimicrobiaceae_MAG_04__testmultiplegenomes.RAST.CDS.578 or Tepidimicrobiaceae_MAG_04__testmultiplegenomes.RAST.CDS.688

6. dUTP:uridine 5'-phosphotransferase, EC 2.7.1.48
   Uridine + dUTP <-> H+ + UMP + dUDP  (cytosol_0)
   Genes: Tepidimicrobiaceae_MAG_04__testmultiplegenomes.RAST.CDS.578 or Tepidimicrobiaceae_MAG_04__testmultiplegenomes.RAST.CDS.688

7. dATP:uridine 5'-phosphotransferase, EC 2.7.1.48
   dATP + Uridine <-> H+ + UMP + dADP  (cytosol_0)
   Genes: Tepidimicrobiaceae_MAG_04__testmultiplegenomes.RAST.CDS.578 or Tepidimicrobiaceae_MAG_04__testmultiplegenomes.RAST.CDS.688

8. Uridine 5'-monophosphate phosphohydrolase, EC 3.1.3.5
   H2O + UMP -> Phosphate + Uridine  (cytosol_0)
   Genes: Tepidimicrobiaceae_MAG_04__testmultiplegenomes.RAST.CDS.440

9. dTTP:uridine 5'-phosphotransferase, EC 2.7.1.48
   Uridine + TTP -> H+ + UMP + dTDP  (cytosol_0)
   Genes: Tepidimicrobiaceae_MAG_04__testmultiplegenomes.RAST.CDS.578 or Tepidimicrobiaceae_MAG_04__testmultiplegenomes.RAST.CDS.688

10. dGTP:uridine 5'-phosphotransferase, EC 2.7.1.48
   dGTP + Uridine <-> H+ + UMP + dGDP  (cytosol_0)
   Genes: Tepidimicrobiaceae_MAG_04__testmultiplegenomes.RAST.CDS.578 or Tepidimicrobiaceae_MAG_04__testmultiplegenomes.RAST.CDS.688

11. ATP UMP phosphotransferase, EC 2.7.4.14, 2.7.4.22, 2.7.4.4
   ATP + H+ + UMP <-> ADP + UDP  (cytosol_0)
   Genes: Tepidimicrobiaceae_MAG_04__testmultiplegenomes.RAST.CDS.648

12. dCTP:uridine 5'-phosphotransferase, EC 2.7.1.48
   Uridine + dCTP <-> H+ + UMP + dCDP  (cytosol_0)
   Genes: Tepidimicrobiaceae_MAG_04__testmultiplegenomes.RAST.CDS.578 or Tepidimicrobiaceae_MAG_04__testmultiplegenomes.RAST.CDS.688

13. ITP:uridine 5'-phosphotransferase, EC 2.7.1.48
   ITP + Uridine <-> H+ + IDP + UMP  (cytosol_0)
   Genes: Tepidimicrobiaceae_MAG_04__testmultiplegenomes.RAST.CDS.688

14. ITP:cytidine 5'-phosphotransferase, EC 2.7.1.48
   ITP + Cytidine <-> CMP + H+ + IDP  (cytosol_0)
   Genes: Tepidimicrobiaceae_MAG_04__testmultiplegenomes.RAST.CDS.688

15. dCTP:cytidine 5'-phosphotransferase, EC 2.7.1.48
   dCTP + Cytidine <-> CMP + H+ + dCDP  (cytosol_0)
   Genes: Tepidimicrobiaceae_MAG_04__testmultiplegenomes.RAST.CDS.578 or Tepidimicrobiaceae_MAG_04__testmultiplegenomes.RAST.CDS.688

16. dGTP:cytidine 5'-phosphotransferase, EC 2.7.1.48
   dGTP + Cytidine <-> CMP + H+ + dGDP  (cytosol_0)
   Genes: Tepidimicrobiaceae_MAG_04__testmultiplegenomes.RAST.CDS.578 or Tepidimicrobiaceae_MAG_04__testmultiplegenomes.RAST.CDS.688

17. ATP:dTMP phosphotransferase, EC 2.7.4.12, 2.7.4.13, 2.7.4.9
   ATP + H+ + dTMP <-> ADP + dTDP  (cytosol_0)
   Genes: Tepidimicrobiaceae_MAG_04__testmultiplegenomes.RAST.CDS.1563

18. ATP dTDP phosphotransferase, EC 2.7.4.6
   dTDP + ATP -> ADP + TTP  (cytosol_0)
   Genes: unknown gene

19. dTTP:cytidine 5'-phosphotransferase, EC 2.7.1.48
   TTP + Cytidine -> CMP + H+ + dTDP  (cytosol_0)
   Genes: Tepidimicrobiaceae_MAG_04__testmultiplegenomes.RAST.CDS.578 or Tepidimicrobiaceae_MAG_04__testmultiplegenomes.RAST.CDS.688

20. UTP:uridine 5'-phosphotransferase, EC 2.7.1.48
   UTP + Uridine -> UDP + H+ + UMP  (cytosol_0)
   Genes: Tepidimicrobiaceae_MAG_04__testmultiplegenomes.RAST.CDS.578 or Tepidimicrobiaceae_MAG_04__testmultiplegenomes.RAST.CDS.688

21. Uridine ribohydrolase, EC 3.2.2.3, 3.2.2.8
   H2O + Uridine <-> Uracil + D-Ribose  (cytosol_0)
   Genes: Tepidimicrobiaceae_MAG_04__testmultiplegenomes.RAST.CDS.1957 or Tepidimicrobiaceae_MAG_04__testmultiplegenomes.RAST.CDS.1280

22. uracil hydro lyase adding D ribose 5 phosphatepseudouridine 5 phosphate forming, EC 3.2.-.-, 4.2.1.70
   Uracil + ribose-5-phosphate -> H2O + Pseudouridine 5'-phosphate  (cytosol_0)
   Genes: Tepidimicrobiaceae_MAG_04__testmultiplegenomes.RAST.CDS.414

23. UMP diphosphate phospho alpha D ribosyltransferase, EC 2.4.2.9
   Uracil + PRPP -> PPi + H+ + UMP  (cytosol_0)
   Genes: Tepidimicrobiaceae_MAG_04__testmultiplegenomes.RAST.CDS.347 and (Tepidimicrobiaceae_MAG_04__testmultiplegenomes.RAST.CDS.1101 or Tepidimicrobiaceae_MAG_04__testmultiplegenomes.RAST.CDS.637)

24. Uridine phosphate alpha D ribosyltransferase, EC 2.4.2.2, 2.4.2.3
   Phosphate + Uridine <-> Uracil + Ribose 1-phosphate  (cytosol_0)
   Genes: Tepidimicrobiaceae_MAG_04__testmultiplegenomes.RAST.CDS.572

25. deoxyuridine:orthophosphate 2-deoxy-D-ribosyltransferase, EC 2.4.2.1, 2.4.2.23, 2.4.2.3
   Phosphate + Deoxyuridine <-> Uracil + deoxyribose-1-phosphate  (cytosol_0)
   Genes: (Tepidimicrobiaceae_MAG_04__testmultiplegenomes.RAST.CDS.1254 or Tepidimicrobiaceae_MAG_04__testmultiplegenomes.RAST.CDS.1274) or Tepidimicrobiaceae_MAG_04__testmultiplegenomes.RAST.CDS.572

26. thymidine phosphate deoxy alpha D ribosyltransferase, EC 2.4.2.2, 2.4.2.4
   Phosphate + Thymidine <-> Thymine + deoxyribose-1-phosphate  (cytosol_0)
   Genes: Tepidimicrobiaceae_MAG_04__testmultiplegenomes.RAST.CDS.572

27. Cytidine:orthophosphate alpha-D-ribosyltransferase, EC 2.4.2.2
   Phosphate + Cytidine <-> Cytosine + Ribose 1-phosphate  (cytosol_0)
   Genes: Tepidimicrobiaceae_MAG_04__testmultiplegenomes.RAST.CDS.572

28. Cytosine aminohydrolase, EC 3.5.4.1
   H2O + H+ + Cytosine -> NH3 + Uracil  (cytosol_0)
   Genes: Tepidimicrobiaceae_MAG_04__testmultiplegenomes.RAST.CDS.52 or Tepidimicrobiaceae_MAG_04__testmultiplegenomes.RAST.CDS.51

29. Cytidine ribohydrolase, EC 3.2.2.3, 3.2.2.8
   H2O + Cytidine <-> D-Ribose + Cytosine  (cytosol_0)
   Genes: Tepidimicrobiaceae_MAG_04__testmultiplegenomes.RAST.CDS.1280 or Tepidimicrobiaceae_MAG_04__testmultiplegenomes.RAST.CDS.1957

30. GTP:uridine 5'-phosphotransferase, EC 2.7.1.48
   GTP + Uridine -> GDP + H+ + UMP  (cytosol_0)
   Genes: Tepidimicrobiaceae_MAG_04__testmultiplegenomes.RAST.CDS.688

31. ATP:uridine 5'-phosphotransferase, EC 2.7.1.48
   ATP + Uridine -> ADP + H+ + UMP  (cytosol_0)
   Genes: Tepidimicrobiaceae_MAG_04__testmultiplegenomes.RAST.CDS.688

32. dATP:cytidine 5'-phosphotransferase, EC 2.7.1.48
   dATP + Cytidine <-> CMP + H+ + dADP  (cytosol_0)
   Genes: Tepidimicrobiaceae_MAG_04__testmultiplegenomes.RAST.CDS.578 or Tepidimicrobiaceae_MAG_04__testmultiplegenomes.RAST.CDS.688

33. 2 Deoxyuridine 5 monophosphate phosphohydrolase, EC 3.1.3.5
   H2O + dUMP -> Phosphate + Deoxyuridine  (cytosol_0)
   Genes: Tepidimicrobiaceae_MAG_04__testmultiplegenomes.RAST.CDS.440 or Tepidimicrobiaceae_MAG_04__testmultiplegenomes.RAST.CDS.440

34. dCMP aminohydrolase, EC 3.5.4.12
   H2O + H+ + dCMP -> NH3 + dUMP  (cytosol_0)
   Genes: Tepidimicrobiaceae_MAG_04__testmultiplegenomes.RAST.CDS.987 or Tepidimicrobiaceae_MAG_04__testmultiplegenomes.RAST.CDS.936

35. Cytidine-5'-monophosphate phosphohydrolase, EC 3.1.3.5, 3.1.3.91
   H2O + CMP -> Phosphate + Cytidine  (cytosol_0)
   Genes: Tepidimicrobiaceae_MAG_04__testmultiplegenomes.RAST.CDS.440

36. GTP:cytidine 5'-phosphotransferase, EC 2.7.1.-, 2.7.1.48
   GTP + Cytidine -> GDP + CMP + H+  (cytosol_0)
   Genes: Tepidimicrobiaceae_MAG_04__testmultiplegenomes.RAST.CDS.688

37. ATP:cytidine 5'-phosphotransferase, EC 2.7.1.-, 2.7.1.213, 2.7.1.48
   ATP + Cytidine -> ADP + CMP + H+  (cytosol_0)
   Genes: Tepidimicrobiaceae_MAG_04__testmultiplegenomes.RAST.CDS.688

38. UTP:cytidine 5'-phosphotransferase, EC 2.7.1.48
   UTP + Cytidine -> UDP + CMP + H+  (cytosol_0)
   Genes: Tepidimicrobiaceae_MAG_04__testmultiplegenomes.RAST.CDS.688

39. Cytidine aminohydrolase, EC 3.5.4.5
   H2O + H+ + Cytidine -> NH3 + Uridine  (cytosol_0)
   Genes: Tepidimicrobiaceae_MAG_04__testmultiplegenomes.RAST.CDS.1481

40. 5-Methylcytosine aminohydrolase, EC 3.5.4.1
   H2O + H+ + 5-Methylcytosine -> NH3 + Thymine  (cytosol_0)
   Genes: Tepidimicrobiaceae_MAG_04__testmultiplegenomes.RAST.CDS.52 or Tepidimicrobiaceae_MAG_04__testmultiplegenomes.RAST.CDS.51

41. P1 P4 bis5 uridyl tetraphosphate uridylohydrolase, EC 3.6.1.17
   H2O + UppppU -> UTP + H+ + UMP  (cytosol_0)
   Genes: Tepidimicrobiaceae_MAG_04__testmultiplegenomes.RAST.CDS.1471

42. Uridine triphosphate pyrophosphohydrolase, EC 3.6.1.19, 3.6.1.8
   H2O + UTP -> PPi + 2 H+ + UMP  (cytosol_0)
   Genes: Tepidimicrobiaceae_MAG_04__testmultiplegenomes.RAST.CDS.334

43. UTP L glutamine amido ligase ADP forming, EC 6.3.4.2
   H2O + ATP + L-Glutamine + UTP -> ADP + Phosphate + L-Glutamate + CTP + 2 H+  (cytosol_0)
   Genes: Tepidimicrobiaceae_MAG_04__testmultiplegenomes.RAST.CDS.706

44. 2 Deoxyuridine 5 triphosphate oxydized thioredoxin 2 oxidoreductase, EC 1.17.4.2
   CTP + trdrd -> H2O + dCTP + trdox  (cytosol_0)
   Genes: Tepidimicrobiaceae_MAG_04__testmultiplegenomes.RAST.CDS.857

45. NADPH oxidized thioredoxin oxidoreductase, EC 1.6.4.5, 1.8.1.9
   NADPH + H+ + trdox <-> NADP + trdrd  (cytosol_0)
   Genes: Tepidimicrobiaceae_MAG_04__testmultiplegenomes.RAST.CDS.1868

46. 2 Deoxyuridine 5 triphosphate oxydized thioredoxin 2 oxidoreductase, EC 1.17.4.2
   UTP + trdrd -> H2O + dUTP + trdox  (cytosol_0)
   Genes: Tepidimicrobiaceae_MAG_04__testmultiplegenomes.RAST.CDS.857

47. dUTP nucleotidohydrolase, EC 3.6.1.19, 3.6.1.23
   H2O + dUTP -> PPi + 2 H+ + dUMP  (cytosol_0)
   Genes: Tepidimicrobiaceae_MAG_04__testmultiplegenomes.RAST.CDS.1606

48. CTP diphosphohydrolase diphosphate forming, EC 3.6.1.-, 3.6.1.65, 3.6.1.8
   H2O + CTP -> PPi + CMP + 2 H+  (cytosol_0)
   Genes: Tepidimicrobiaceae_MAG_04__testmultiplegenomes.RAST.CDS.334

49. UTP:ammonia ligase(ADP-forming), EC 6.3.4.2
   ATP + NH3 + UTP -> ADP + Phosphate + CTP + 2 H+  (cytosol_0)
   Genes: Tepidimicrobiaceae_MAG_04__testmultiplegenomes.RAST.CDS.706

50. ATP UDP phosphotransferase, EC 2.7.4.6
   ATP + UDP -> UTP + ADP  (cytosol_0)
   Genes: unknown gene

51. Thymidylate 5'-phosphohydrolase, EC 3.1.3.35, 3.1.3.5
   H2O + dTMP -> Phosphate + Thymidine  (cytosol_0)
   Genes: Tepidimicrobiaceae_MAG_04__testmultiplegenomes.RAST.CDS.440

52. ATP:thymidine 5'-phosphotransferase, EC 2.7.1.21
   ATP + Thymidine -> ADP + H+ + dTMP  (cytosol_0)
   Genes: Tepidimicrobiaceae_MAG_04__testmultiplegenomes.RAST.CDS.1566